One subsystem of Gut microbiome atlas model msp_0482, a genome-scale metabolic model of Mitsuokella multacida (metagenomic species pangenome msp_0482): 44 reactions.
The model file names no subsystems; reactions are grouped by the subsystem or pathway that their identifiers have in BiGG, VMH, KEGG or MetaCyc, so a group may be only a fragment of its pathway.

1. 5-Aminolevulinate hydro-lyase(adding 5-aminolevulinate and, EC 4.2.1.24
   2 5-Aminolevulinate → 2 H2O + H+ + Porphobilinogen  (cytosol)

2. Porphobilinogen ammonia-lyase (polymerizing), EC 2.5.1.61, 4.3.1.8
   H2O + 4 Porphobilinogen → 4 NH3 + Hydroxymethylbilane  (cytosol)

3. Hydroxymethylbilane hydro-lyase(cyclizing), EC 4.2.1.75
   Hydroxymethylbilane ⇌ H2O + UroporphyrinogenIII  (cytosol)

4. S-Adenosyl-L-methionine:uroporphyrin-III C-methyltransferase, EC 2.1.1.107
   2 S-Adenosyl-L-methionine + UroporphyrinogenIII ⇌ 2 S-Adenosyl-homocysteine + 2 H+ + Precorrin 2  (cytosol)

5. S-Adenosyl-L-methionine:precorrin-4 C20-methyltransferase, EC 2.1.1.130
   S-Adenosyl-L-methionine + H+ + Precorrin 2 ⇌ S-Adenosyl-homocysteine + Precorrin 3A  (cytosol)

6. S-Adenosyl-L-methionine:1-precorrin-6Y C5,15-methyltransferase, EC 2.1.1.132
   2 S-Adenosyl-L-methionine + Precorrin 6B ⇌ CO2 + 2 S-Adenosyl-homocysteine + 2 H+ + Precorrin 8  (cytosol)

7. S-Adenosyl-L-methionine:precorrin-3B C17-methyltransferase, EC 2.1.1.131
   S-Adenosyl-L-methionine + Precorrin 3B ⇌ S-Adenosyl-homocysteine + 2 H+ + Precorrin 4  (cytosol)

8. S-adenosyl-L-methionine:precorrin-4 C11 methyltransferase, EC 2.1.1.133
   S-Adenosyl-L-methionine + Precorrin 4 ⇌ S-Adenosyl-homocysteine + H+ + Precorrin 5  (cytosol)

9. precorrin-3B C17-methyltransferase, EC 2.1.1.131
   S-Adenosyl-L-methionine + Cobalt-precorrin 3 ⇌ S-Adenosyl-homocysteine + H+ + Cobalt-precorrin 4  (cytosol)

10. cobalt-precorrin-4 methyltransferase, EC 2.1.1.133
   S-Adenosyl-L-methionine + Cobalt-precorrin 4 ⇌ S-Adenosyl-homocysteine + Cobalt-precorrin 5  (cytosol)

11. rxn07587, EC 2.1.1.195
   S-Adenosyl-homocysteine + H+ + Cobalt-precorrin 6 → S-Adenosyl-L-methionine + Cobalt-precorrin 5B  (cytosol)

12. coproporphyrinogen-III:S-adenosyl-L-methionine, EC 1.3.99.22
   2 S-Adenosyl-L-methionine + CoproporphyrinogenIII ⇌ 2 CO2 + 2 L-Methionine + ProtoporphyrinogenIX + 2 5'-Deoxyadenosine  (cytosol)

13. Protoporphyrinogen-IX:oxygen oxidoreductase, EC 1.3.3.4
   3 O2 + 2 ProtoporphyrinogenIX → 6 H2O + 2 Protoporphyrin  (cytosol)

14. S-adenosyl-L-methionine:cobalt-factor-II C20-methyltransferase, EC 2.1.1.151
   S-Adenosyl-L-methionine + Cobalt-precorrin 2 ⇌ S-Adenosyl-homocysteine + Cobalt-factor III  (cytosol)

15. rxn07588, EC 2.1.1.-, 2.1.1.132
   S-Adenosyl-homocysteine + H+ + Cobalt-precorrin 7 → S-Adenosyl-L-methionine + Cobalt-precorrin 6B  (cytosol)

16. precorrin-6A reductase, EC 1.3.1.54
   NADPH + H+ + Cobalt-precorrin 6 ⇌ NADP + Cobalt-precorrin 6B  (cytosol)

17. rxn07589, EC 2.1.1.196
   CO2 + S-Adenosyl-homocysteine + Cobalt-precorrin 8 → S-Adenosyl-L-methionine + Cobalt-precorrin 7  (cytosol)

18. rxn07586, EC 3.7.1.12
   H+ + Acetaldehyde + Cobalt-precorrin 5B → H2O + Cobalt-precorrin 5  (cytosol)

19. Precorrin 8X 11,12-methylmutase, EC 5.4.1.2
   H+ + Precorrin 8 ⇌ Hydrogenobyrinate  (cytosol)

20. rxn06887, EC 6.3.5.9
   2 H2O + 2 ATP + 2 L-Glutamine + Hydrogenobyrinate ⇌ 2 ADP + 2 Phosphate + 2 L-Glutamate + 2 H+ + Hydrogenobyrinate diamide  (cytosol)

21. adenosylcobyric acid synthase (glutamine-hydrolysing), EC 6.3.5.10
   4 H2O + 4 ATP + 4 L-Glutamine + Adenosyl cobyrinate diamide ⇌ 4 ADP + 4 Phosphate + 4 L-Glutamate + 4 H+ + Adenosylcobyric acid  (cytosol)

22. L-Glutamate:tRNA(Glu) ligase (AMP-forming), EC 6.1.1.17, 6.1.1.24
   ATP + L-Glutamate + H+ + tRNA-Glu → PPi + AMP + L-Glutamyl-tRNA-Glu  (cytosol)

23. L-glutamate-semialdehyde: NADP+, EC 1.2.1.70
   NADPH + H+ + L-Glutamyl-tRNA-Glu ⇌ NADP + L-Glutamate1-semialdehyde + tRNA-Glu  (cytosol)

24. (S)-4-Amino-5-oxopentanoate 4,5-aminomutase, EC 5.4.3.8
   5-Aminolevulinate ⇌ L-Glutamate1-semialdehyde  (cytosol)

25. rxn06979, EC 6.3.1.-
   2 H2O + 2 ATP + 2 L-Glutamine + Cobyrinate ⇌ 2 ADP + 2 Phosphate + 2 L-Glutamate + 2 H+ + Cob(II)yrinate diamide  (cytosol)

26. adenosylcobyric acid:(R)-1-aminopropan-2-yl phosphate ligase, EC 6.3.1.10
   ATP + (R)-1-Aminopropan-2-yl phosphate + Adenosylcobyric acid ⇌ ADP + Phosphate + 2 H+ + Adenosyl cobinamide phosphate  (cytosol)

27. Adenosyl cobinamide kinase, EC 2.7.1.156
   ADP + H+ + Adenosyl cobinamide phosphate → ATP + Adenosyl cobinamide  (cytosol)

28. ATP:cobinamide Cobeta-adenosyltransferase, EC 2.5.1.17
   Triphosphate + Adenosyl cobinamide → ATP + Cobinamide  (cytosol)

29. adenosylcobyric acid:(R)-1-aminopropan-2-ol ligase (ADP-forming), EC 6.3.1.10
   ADP + Phosphate + H+ + Adenosyl cobinamide → ATP + 1-Aminopropan-2-ol + Adenosylcobyric acid  (cytosol)

30. Adenosyl cobinamide phosphate guanyltransferase, EC 2.7.7.62
   GTP + H+ + Adenosyl cobinamide phosphate ⇌ PPi + Adenosylcobinamide-GDP  (cytosol)

31. Adenosylcobalamin 5'-phosphate synthase, EC 2.7.8.26
   alpha-Ribazole + Adenosylcobinamide-GDP ⇌ GMP + Calomide  (cytosol)

32. cob(I)alamin adenosyltransferase, EC 2.5.1.17
   ATP + Cbl ⇌ Calomide + Triphosphate  (cytosol)

33. ATP:cob(I)yrinic acid-a,c-diamide Cobeta-adenosyltransferase, EC 2.5.1.17
   Triphosphate + Adenosyl cobyrinate diamide → ATP + Cob(I)yrinate diamide  (cytosol)

34. rxn04413, EC 2.7.1.156
   GDP + H+ + Adenosyl cobinamide phosphate → GTP + Adenosyl cobinamide  (cytosol)

35. Uroporphyrinogen-III carboxy-lyase, EC 4.1.1.37
   4 H+ + UroporphyrinogenIII ⇌ 4 CO2 + CoproporphyrinogenIII  (cytosol)

36. S-Adenosyl-L-methionine:uroporphyrin-III C-methyltransferase, EC 4.99.1.4
   2 H+ + Siroheme → Sirohydrochlorin + Fe2+  (cytosol)

37. S-Adenosyl-L-methionine:uroporphyrin-III C-methyltransferase, EC 1.3.1.76, 2.1.1.107
   NADH + H+ + Sirohydrochlorin → NAD + Precorrin 2  (cytosol)

38. Nicotinate-nucleotide:dimethylbenzimidazole, EC 2.4.2.21
   Nicotinate ribonucleotide + Dimethylbenzimidazole ⇌ H+ + Niacin + alpha-Ribazole 5'-phosphate  (cytosol)

39. alpha-ribazole 5-phosphate phosphatase, EC 3.1.3.73
   H2O + alpha-Ribazole 5'-phosphate → Phosphate + H+ + alpha-Ribazole  (cytosol)

40. Uroporphyrinogen I carboxy-lyase, EC 4.1.1.37
   4 H+ + UroporphyrinogenI ⇌ 4 CO2 + CoproporphyrinogenI  (cytosol)

41. precorrin-6Y:NADP+ oxidoreductase, EC 1.3.1.54
   NADP + Precorrin 6B ⇌ NADPH + H+ + Precorrin 6A  (cytosol)

42. sirohydrochlorin cobalt-lyase, EC 4.99.1.3
   Cobalt-precorrin 2 → 2 H+ + Co2+ + Sirohydrochlorin  (cytosol)

43. precorrin-8X methylmutase, EC 5.4.1.2
   Cobalt-precorrin 8 ⇌ Cobyrinate  (cytosol)

44. L-threonine-O-3-phosphate carboxy-lyase, EC 4.1.1.81
   H+ + L-Threonine phosphate → CO2 + (R)-1-Aminopropan-2-yl phosphate  (cytosol)

Subsystem: Porphyrin and chlorophyll metabolism